# Metabolic pathways - Semicossyphus pulcher (California sheephead) (part 9 of 12)
KEGG pathway spul01100
Organism: Semicossyphus pulcher (California sheephead) (Eukaryotes > Animals > Fishes > other Teleostei)
Genes are placed on KEGG's reference pathway by orthology. The organism may not use every step.

[Further reactions]
  Links Enzyme N6-(lipoyl)lysine + 4-Methyl-2-oxopentanoate and [Dihydrolipoyllysine-residue (2-methylpropanoyl)transferase] S-(3-methylbutanoyl)dihydrolipoyllysine. 4-Methyl-2-oxopentanoate + Enzyme N6-(lipoyl)lysine <=> [Dihydrolipoyllysine-residue (2-methylpropanoyl)transferase] S-(3-methylbutanoyl)dihydrolipoyllysine + CO2 (R01702, EC 1.2.4.4). Catalysed by 2-oxoisovalerate dehydrogenase E1 component subunit alpha: bckdha; 2-oxoisovalerate dehydrogenase E1 component subunit beta: bckdhb.
  L-Arginine <=> N(omega)-Hydroxyarginine. L-Arginine + Oxygen + NADPH + H+ <=> N(omega)-Hydroxyarginine + NADP+ + H2O (R00558, EC 1.14.13.39). Catalysed by nitric-oxide synthase, brain: nos1 (138609764).
  N(omega)-Hydroxyarginine <=> Nitric oxide. NADPH + 2 N(omega)-Hydroxyarginine + 2 Oxygen + H+ <=> NADP+ + 2 Nitric oxide + 2 L-Citrulline + 2 H2O (R00111, EC 1.14.13.39). Catalysed by nitric-oxide synthase, brain: nos1.
  4-Guanidinobutanoate <=> 4-Aminobutanoate. L-Arginine + 4-Aminobutanoate <=> L-Ornithine + 4-Guanidinobutanoate (R01989, EC 2.1.4.1). Catalysed by glycine amidinotransferase: gatm.
  4-Aminobutanoate <=> Homocarnosine. Homocarnosine + H2O <=> 4-Aminobutanoate + L-Histidine (R01992, EC 3.4.13.18). Catalysed by cytosolic nonspecific dipeptidase: 138608430, 138608443.
  4-Guanidinobutanoate <=> 4-Aminobutanoate. 4-Guanidinobutanoate + H2O <=> 4-Aminobutanoate + Urea (R01990, EC 3.5.3.7). Catalysed by taurocyamine/4-guanidinobutanoate/3-guanidinopropanoate hydrolase: agmat (138590107).
  D-Arginine <=> 5-Guanidino-2-oxopentanoate. D-Arginine + H2O + Oxygen <=> 5-Guanidino-2-oxopentanoate + Ammonia + Hydrogen peroxide (R02923, EC 1.4.3.3). Catalysed by D-amino-acid oxidase: 138609824.
  L-Citrulline <=> L-Arginine. 2 L-Arginine + 4 Oxygen + 3 NADPH + 3 H+ <=> 2 Nitric oxide + 2 L-Citrulline + 3 NADP+ + 4 H2O (R00557, EC 1.14.13.39). Catalysed by nitric-oxide synthase, brain: nos1.
  Pyridoxal phosphate <=> Pyridoxamine phosphate. Pyridoxamine phosphate + H2O + Oxygen <=> Pyridoxal phosphate + Ammonia + Hydrogen peroxide (R00277, EC 1.4.3.5). Catalysed by pyridoxamine 5'-phosphate oxidase: pnpo.
  Pyridoxamine phosphate <=> Pyridoxamine. Pyridoxamine + Orthophosphate <=> Pyridoxamine phosphate + H2O (R02494, EC 3.1.3.74). Catalysed by pyridoxal phosphatase: pdxp; pyridoxal phosphate phosphatase PHOSPHO2: phospho2.
  D-Gluconic acid <=> D-Glucono-1,5-lactone. D-Glucono-1,5-lactone + H2O <=> D-Gluconic acid (R01519, EC 3.1.1.17). Catalysed by gluconolactonase: rgn.
  D-Gluconic acid <=> 6-Phospho-D-gluconate. ATP + D-Gluconic acid <=> ADP + 6-Phospho-D-gluconate (R01737, EC 2.7.1.12). Catalysed by gluconokinase: 138610702.
  Tryptamine <=> Indole-3-acetaldehyde. Tryptamine + H2O + Oxygen <=> Indole-3-acetaldehyde + Ammonia + Hydrogen peroxide (R02173, EC 1.4.3.22, 1.4.3.4). Catalysed by monoamine oxidase: maoa, 138605228; diamine oxidase: aoc1 (138596157).
  Pregnenolone <=> 3beta-Hydroxypregn-5-en-20-one sulfate. Pregnenolone + Sulfate <=> 3beta-Hydroxypregn-5-en-20-one sulfate + H2O (R08942, EC 3.1.6.2). Catalysed by steryl-sulfatase: sts.
  Pregnenolone <=> 3beta-Hydroxypregn-5-en-20-one sulfate. Pregnenolone + 3'-Phosphoadenylyl sulfate <=> 3beta-Hydroxypregn-5-en-20-one sulfate + Adenosine 3',5'-bisphosphate (R08978, EC 2.8.2.2). Catalysed by alcohol sulfotransferase: sult2st3, sult2st2.
  17alpha-Hydroxyprogesterone <=> Androstenedione. 17alpha-Hydroxyprogesterone + [Reduced NADPH---hemoprotein reductase] + Oxygen <=> Androstenedione + Acetate + [Oxidized NADPH---hemoprotein reductase] + H2O (R08518, EC 1.14.14.32). Catalysed by steroid 17alpha-monooxygenase / 17alpha-hydroxyprogesterone deacetylase: cyp17a1, cyp17a2.
  Androstenedione <=> 11beta-Hydroxyandrost-4-ene-3,17-dione. 2 Reduced adrenal ferredoxin + Androstenedione + Oxygen + 2 H+ <=> 11beta-Hydroxyandrost-4-ene-3,17-dione + 2 Oxidized adrenal ferredoxin + H2O (R02725, EC 1.14.15.4). Catalysed by steroid 11beta-monooxygenase: cyp11c1.
  11beta-Hydroxyandrost-4-ene-3,17-dione <=> Adrenosterone. 11beta-Hydroxyandrost-4-ene-3,17-dione + NADP+ <=> Adrenosterone + NADPH + H+ (R04758, EC 1.1.1.146). Catalysed by corticosteroid 11-beta-dehydrogenase isozyme 1: hsd11b1la.
  Androstenedione <=> 5alpha-Androstane-3,17-dione. 5alpha-Androstane-3,17-dione + NADP+ <=> Androstenedione + NADPH + H+ (R10242, EC 1.3.1.22). Catalysed by 3-oxo-5-alpha-steroid 4-dehydrogenase 1: srd5a1; 3-oxo-5-alpha-steroid 4-dehydrogenase 2: srd5a2b, srd5a2a; 3-oxo-5-alpha-steroid 4-dehydrogenase 3 / polyprenol reductase: srd5a3.
  5alpha-Androstane-3,17-dione <=> Dihydrotestosterone. 5alpha-Androstane-3,17-dione + NADPH + H+ <=> Dihydrotestosterone + NADP+ (R13220, EC 1.1.1.64). Catalysed by testosterone 17beta-dehydrogenase (NADP+): hsd17b3.
  Androsterone <=> 5alpha-Androstane-3,17-dione. Androsterone + NAD+ <=> 5alpha-Androstane-3,17-dione + NADH + H+ (R02476, EC 1.1.1.-). Catalysed by 11-cis-retinol dehydrogenase / 3alpha-hydroxysteroid dehydrogenase: rdh5.
  Androsterone <=> Androsterone glucuronide. Androsterone + UDP-glucuronate <=> Androsterone glucuronide + UDP (R02478, EC 2.4.1.17). Catalysed by glucuronosyltransferase: 138592120, 138596194, 138596537, 138596579, 138612453.
  Progesterone <=> 11beta-Hydroxyprogesterone. Progesterone + 2 Reduced ferredoxin + Oxygen + 2 H+ <=> 11beta-Hydroxyprogesterone + 2 Oxidized ferredoxin + H2O (R02218, EC 1.14.15.4). Catalysed by steroid 11beta-monooxygenase: cyp11c1.
  11beta-Hydroxyprogesterone <=> Corticosterone. 11beta-Hydroxyprogesterone + [Reduced NADPH---hemoprotein reductase] + Oxygen <=> Corticosterone + [Oxidized NADPH---hemoprotein reductase] + H2O (R03849, EC 1.14.14.16). Catalysed by steroid 21-monooxygenase: cyp21a2.
  Dehydroepiandrosterone <=> Dehydroepiandrosterone sulfate. Dehydroepiandrosterone sulfate + H2O <=> Dehydroepiandrosterone + Sulfate (R03404, EC 3.1.6.2). Catalysed by steryl-sulfatase: sts.
  Dehydroepiandrosterone <=> Dehydroepiandrosterone sulfate. 3'-Phosphoadenylyl sulfate + Dehydroepiandrosterone <=> Adenosine 3',5'-bisphosphate + Dehydroepiandrosterone sulfate (R03405, EC 2.8.2.2). Catalysed by alcohol sulfotransferase: sult2st3, sult2st2.
  Estrone <=> Estradiol-17beta. Estradiol-17beta + NAD+ <=> Estrone + NADH + H+ (R02352, EC 1.1.1.62). Catalysed by 17beta-estradiol 17-dehydrogenase: hsd17b1 (138602906); 17beta-estradiol 17-dehydrogenase / very-long-chain 3-oxoacyl-CoA reductase: hsd17b12b (138585587), hsd20b2 (138598190), hsd17b12a (138613464); 17beta-estradiol 17-dehydrogenase / 3alpha(17beta)-hydroxysteroid dehydrogenase (NAD+) / 3-oxoacyl-[acyl-carrier protein] reductase alpha subunit: hsd17b8; 17beta-estradiol 17-dehydrogenase / 3beta-hydroxysteroid 3-dehydrogenase: hsd17b7, 138611095.
  Estradiol-17beta <=> 19-Oxotestosterone. 19-Oxotestosterone + Oxygen + [Reduced NADPH---hemoprotein reductase] <=> Estradiol-17beta + Formate + [Oxidized NADPH---hemoprotein reductase] + H2O (R03087, EC 1.14.14.14). Catalysed by aromatase: cyp19a1a, 138613552.
  19-Oxotestosterone <=> 19-Hydroxytestosterone. 19-Hydroxytestosterone + [Reduced NADPH---hemoprotein reductase] + Oxygen <=> 19-Oxotestosterone + [Oxidized NADPH---hemoprotein reductase] + 2 H2O (R04761, EC 1.14.14.14). Catalysed by aromatase: cyp19a1a, 138613552.
  19-Hydroxytestosterone <=> Testosterone. Testosterone + [Reduced NADPH---hemoprotein reductase] + Oxygen <=> 19-Hydroxytestosterone + [Oxidized NADPH---hemoprotein reductase] + H2O (R02501, EC 1.14.14.14). Catalysed by aromatase: cyp19a1a, 138613552.
  Testosterone <=> Androstenediol. Testosterone + H+ + NADH <=> Androstenediol + NAD+ (R02499, EC 1.1.1.145, 5.3.3.1). Catalysed by 3beta-hydroxy-Delta5-steroid dehydrogenase / steroid Delta-isomerase: hsd3b1.
  Estriol <=> 16alpha-Hydroxyestrone. Estriol + NAD+ <=> 16alpha-Hydroxyestrone + NADH + H+ (R04681, EC 1.1.1.62). Catalysed by 17beta-estradiol 17-dehydrogenase: hsd17b1; 17beta-estradiol 17-dehydrogenase / very-long-chain 3-oxoacyl-CoA reductase: hsd17b12b, hsd20b2, hsd17b12a; 17beta-estradiol 17-dehydrogenase / 3alpha(17beta)-hydroxysteroid dehydrogenase (NAD+) / 3-oxoacyl-[acyl-carrier protein] reductase alpha subunit: hsd17b8; 17beta-estradiol 17-dehydrogenase / 3beta-hydroxysteroid 3-dehydrogenase: hsd17b7, 138611095.
  Estriol <=> 16alpha-Hydroxyestrone. Estriol + NADP+ <=> 16alpha-Hydroxyestrone + NADPH + H+ (R04682, EC 1.1.1.62). Catalysed by 17beta-estradiol 17-dehydrogenase: hsd17b1; 17beta-estradiol 17-dehydrogenase / very-long-chain 3-oxoacyl-CoA reductase: hsd17b12b, hsd20b2, hsd17b12a; 17beta-estradiol 17-dehydrogenase / 3alpha(17beta)-hydroxysteroid dehydrogenase (NAD+) / 3-oxoacyl-[acyl-carrier protein] reductase alpha subunit: hsd17b8; 17beta-estradiol 17-dehydrogenase / 3beta-hydroxysteroid 3-dehydrogenase: hsd17b7, 138611095.
  Estrone <=> Estradiol-17beta. Estradiol-17beta + NADP+ <=> Estrone + NADPH + H+ (R02353, EC 1.1.1.62). Catalysed by 17beta-estradiol 17-dehydrogenase: hsd17b1; 17beta-estradiol 17-dehydrogenase / very-long-chain 3-oxoacyl-CoA reductase: hsd17b12b, hsd20b2, hsd17b12a; 17beta-estradiol 17-dehydrogenase / 3alpha(17beta)-hydroxysteroid dehydrogenase (NAD+) / 3-oxoacyl-[acyl-carrier protein] reductase alpha subunit: hsd17b8; 17beta-estradiol 17-dehydrogenase / 3beta-hydroxysteroid 3-dehydrogenase: hsd17b7, 138611095.
  Thymidine <=> dTMP. ATP + Thymidine <=> ADP + dTMP (R01567, EC 2.7.1.21). Catalysed by thymidine kinase: tk2 (138588372), tk1 (138594858).
  dTMP <=> dTDP. dTDP + H2O <=> dTMP + Orthophosphate (R02092, EC 3.6.1.5). Catalysed by apyrase: entpd3, entpd1.
  dTDP <=> dTTP. dTTP + H2O <=> dTDP + Orthophosphate (R02095, EC 3.6.1.5). Catalysed by apyrase: entpd3, entpd1.
  dTTP <=> dTMP. dTTP + H2O <=> dTMP + Diphosphate (R11323, EC 3.6.1.9, 3.6.1.-). Catalysed by ectonucleotide pyrophosphatase/phosphodiesterase family member 1/3: 138608383, enpp1; putative bifunctional nucleoside triphosphate pyrophosphatase / methyltransferase: asmtl.
  Thymidine <=> dTMP. dTMP + H2O <=> Thymidine + Orthophosphate (R01569, EC 3.1.3.5, 3.1.3.89). Catalysed by 5'-nucleotidase: 138584262, nt5c2a, 138591769, 138593616, nt5c2b, nt5c2l1, nt5c1aa, 138613448; 5'-deoxynucleotidase: hddc2; 5'-nucleotidase: nt5e.
  iGb4-Cer + UDP-N-acetyl-D-galactosamine <=> (Gal)2 (GalNAc)2 (Glc)1 (Cer)1. UDP-N-acetyl-D-galactosamine + iGb4-Cer <=> UDP + G02977 (R11322, EC 2.4.1.88). Catalysed by globoside alpha-N-acetylgalactosaminyltransferase: 138604272.
  Thomsen-Friedenreich antigen <=> Sialyl T antigen. CMP-N-acetylneuraminate + Thomsen-Friedenreich antigen <=> CMP + Sialyl T antigen (R05913, EC 2.4.3.4). Catalysed by beta-galactoside alpha-2,3-sialyltransferase (sialyltransferase 4A): 138608584; beta-galactoside alpha-2,3-sialyltransferase (sialyltransferase 4B): st3gal2 (138613381).
  Sialyl T antigen <=> (Gal)1 (GalNAc)1 (Neu5Ac)2 (Ser/Thr)1. CMP-N-acetylneuraminate + Sialyl T antigen <=> CMP + G00027 (R05914, EC 2.4.3.3, 2.4.3.7). Catalysed by N-acetylgalactosaminide alpha-2,6-sialyltransferase (sialyltransferase 7C): st6galnac3 (138611685); N-acetylgalactosaminide alpha-2,6-sialyltransferase (sialyltransferase 7D): st6galnac4 (138601883); alpha-N-acetylgalactosaminide alpha-2,6-sialyltransferase (sialyltransferase 7B): st6galnac (138593812).
  (GalNAc)1 (GlcNAc)1 (Ser/Thr)1 <=> (Gal)1 (GalNAc)1 (GlcNAc)1 (Ser/Thr)1. UDP-D-galactose + G00031 <=> UDP + G00032 (R07628, EC 2.4.1.-). Catalysed by beta-1,4-galactosyltransferase 5: b4galt5.
  Biotin <=> Biotinyl-5'-AMP. ATP + Biotin <=> Diphosphate + Biotinyl-5'-AMP (R01074, EC 6.3.4.10, 6.3.4.11, 6.3.4.15, 6.3.4.9). Catalysed by biotin---protein ligase: hlcs (138594647).
  Biotinyl-5'-AMP <=> Holo-[carboxylase]. Biotinyl-5'-AMP + Apo-[carboxylase] <=> AMP + Holo-[carboxylase] (R05145, EC 6.3.4.10, 6.3.4.11, 6.3.4.15, 6.3.4.9). Catalysed by biotin---protein ligase: hlcs.
  HCO3- <=> CO2. HCO3- + H+ <=> CO2 + H2O (R10092, EC 4.2.1.1). Catalysed by carbonic anhydrase: ca14 (138583558), ca7 (138586379), ca6 (138589483), car15 (138602363), ca8 (138612036), ca5a (138612578), ca12 (138612673); carbonic anhydrase 2: 138595595, cahz (138611699); carbonic anhydrase 4: 138593029, ca15b (138593339), ca4b (138597333), ca4a (138599158), ca4c (138600889).
  Starch <=> alpha-D-Glucose. Starch + H2O <=> D-Glucose + Starch (R01790, EC 3.2.1.3). Catalysed by maltase-glucoamylase: si.
  Starch <=> Dextrin. Starch <=> Dextrin + Maltose (R02112, EC 3.2.1.1). Catalysed by alpha-amylase: 138611336.
  Maltodextrin <=> Maltose. Maltodextrin + H2O <=> Maltose (R11262, EC 3.2.1.1). Catalysed by alpha-amylase: 138611336.
  Maltose <=> D-Glucose. Maltose + H2O <=> 2 D-Glucose (R00028, EC 3.2.1.20). Catalysed by maltase-glucoamylase: si; lysosomal alpha-glucosidase: gaa2, gaa; neutral alpha-glucosidase C: ganc.
  S-Adenosyl-L-homocysteine <=> S-Adenosyl-L-methionine. S-Adenosyl-L-methionine + Glycine <=> S-Adenosyl-L-homocysteine + Sarcosine (R00367, EC 2.1.1.20). Catalysed by glycine N-methyltransferase: gnmt (138591575).
  6-Pyruvoyltetrahydropterin <=> 6-Lactoyl-5,6,7,8-tetrahydropterin. 6-Lactoyl-5,6,7,8-tetrahydropterin + NADP+ <=> 6-Pyruvoyltetrahydropterin + NADPH + H+ (R04285, EC 1.1.1.184, 1.1.1.21). Catalysed by aldehyde reductase: 138599783; carbonyl reductase 1: cbr1 (138588282).
  6-Lactoyl-5,6,7,8-tetrahydropterin <=> Tetrahydrobiopterin. Tetrahydrobiopterin + NADP+ <=> 6-Lactoyl-5,6,7,8-tetrahydropterin + NADPH + H+ (R01813, EC 1.1.1.153). Catalysed by sepiapterin reductase: spra.
  Tetrahydrobiopterin <=> Dihydrobiopterin. Dihydrobiopterin + NADH + H+ <=> Tetrahydrobiopterin + NAD+ (R01793, EC 1.5.1.34). Catalysed by dihydropteridine reductase: qdpra (138598095).
  7,8-Dihydrobiopterin <=> Sepiapterin. 7,8-Dihydrobiopterin + NADP+ <=> Sepiapterin + NADPH + H+ (R02975, EC 1.1.1.153, 1.1.1.184). Catalysed by sepiapterin reductase: spra; carbonyl reductase 1: cbr1.
  Tetrahydrobiopterin <=> Dihydrobiopterin. Dihydrobiopterin + NADPH + H+ <=> Tetrahydrobiopterin + NADP+ (R01794, EC 1.5.1.34). Catalysed by dihydropteridine reductase: qdpra.
  Tetrahydrobiopterin <=> 4a-Hydroxytetrahydrobiopterin. L-Phenylalanine + Tetrahydrobiopterin + Oxygen <=> L-Tyrosine + 4a-Hydroxytetrahydrobiopterin (R07211, EC 1.14.16.1). Catalysed by phenylalanine-4-hydroxylase: pah.
  4a-Hydroxytetrahydrobiopterin <=> Dihydrobiopterin. 4a-Hydroxytetrahydrobiopterin <=> Dihydrobiopterin + H2O (R04734, EC 4.2.1.96). Catalysed by 4a-hydroxytetrahydrobiopterin dehydratase: pcbd1 (138588322), 138601163.
  Tetrahydrobiopterin <=> 4a-Hydroxytetrahydrobiopterin. L-Tyrosine + Tetrahydrobiopterin + Oxygen <=> 3,4-Dihydroxy-L-phenylalanine + 4a-Hydroxytetrahydrobiopterin (R07212, EC 1.14.16.2). Catalysed by tyrosine 3-monooxygenase: th2, th.
  Tetrahydrobiopterin <=> 4a-Hydroxytetrahydrobiopterin. L-Tryptophan + Tetrahydrobiopterin + Oxygen <=> 5-Hydroxy-L-tryptophan + 4a-Hydroxytetrahydrobiopterin (R07213, EC 1.14.16.4). Catalysed by tryptophan 5-monooxygenase: tph2, tph1a.
  Tetrahydrobiopterin <=> 6-(1'-Hydroxy-2'-oxopropyl)-tetrahydropterin. Tetrahydrobiopterin + NADP+ <=> 6-(1'-Hydroxy-2'-oxopropyl)-tetrahydropterin + NADPH + H+ (R11764, EC 1.1.1.21). Catalysed by aldehyde reductase: 138599783.
  6-(1'-Hydroxy-2'-oxopropyl)-tetrahydropterin <=> 6-Pyruvoyltetrahydropterin. 6-(1'-Hydroxy-2'-oxopropyl)-tetrahydropterin + NADP+ <=> 6-Pyruvoyltetrahydropterin + NADPH + H+ (R11763, EC 1.1.1.153). Catalysed by sepiapterin reductase: spra.
  Tetrahydrobiopterin <=> 7,8-Dihydrobiopterin. Tetrahydrobiopterin + NADP+ <=> 7,8-Dihydrobiopterin + NADPH + H+ (R11765, EC 1.5.1.3). Catalysed by dihydrofolate reductase: dhfr, 138613439.
  Naringenin <=> Naringenin 7-O-beta-D-glucoside. Naringenin 7-O-beta-D-glucoside + H2O <=> Naringenin + beta-D-Glucose (R13081, EC 3.2.1.21). Catalysed by beta-glucosidase: gba3.
  N-Acetylneuraminate <=> N-Acetyl-D-mannosamine. N-Acetylneuraminate <=> N-Acetyl-D-mannosamine + Pyruvate (R01811, EC 4.1.3.3). Catalysed by N-acetylneuraminate lyase: npl (138607122).
  Tyramine <=> 4-Hydroxyphenylacetaldehyde. Tyramine + H2O + Oxygen <=> 4-Hydroxyphenylacetaldehyde + Ammonia + Hydrogen peroxide (R02382, EC 1.4.3.21, 1.4.3.4). Catalysed by monoamine oxidase: maoa, 138605228; primary-amine oxidase: 138602982.
  Very-long-chain acyl-CoA <=> Very-long-chain trans-2,3-dehydroacyl-CoA. Very-long-chain acyl-CoA + NADP+ <=> Very-long-chain trans-2,3-dehydroacyl-CoA + NADPH + H+ (R10828, EC 1.3.1.93). Catalysed by very-long-chain enoyl-CoA reductase: tecrb (138594485), tecrl2a (138595792), tecra (138602823).
  1,3-Diaminopropane <=> 3-Aminopropanal. 1,3-Diaminopropane + Oxygen + H2O <=> 3-Aminopropanal + Ammonia + Hydrogen peroxide (R03139, EC 1.4.3.21). Catalysed by primary-amine oxidase: 138602982.
  (S)-4-Hydroxymandelonitrile <=> Dhurrin. Dhurrin + H2O <=> (S)-4-Hydroxymandelonitrile + beta-D-Glucose (R10035, EC 3.2.1.21). Catalysed by beta-glucosidase: gba3.
  Sphinganine 1-phosphate <=> Ethanolamine phosphate. Sphinganine 1-phosphate <=> Ethanolamine phosphate + Hexadecanal (R02464, EC 4.1.2.27). Catalysed by sphinganine-1-phosphate aldolase: sgpl1.
  Ethanolamine phosphate <=> Acetaldehyde. Ethanolamine phosphate + H2O <=> Acetaldehyde + Ammonia + Orthophosphate (R00748, EC 4.2.3.2). Catalysed by ethanolamine-phosphate phospho-lyase: etnppl (138600839).
  Sphinganine <=> Dihydroceramide. Dihydroceramide + H2O <=> Fatty acid + Sphinganine (R06518, EC 3.5.1.23). Catalysed by dihydroceramidase: acer3 (138598264); acid ceramidase: asah1b; neutral ceramidase: asah2.
  Sphinganine <=> Sphinganine 1-phosphate. Sphinganine 1-phosphate + H2O <=> Sphinganine + Orthophosphate (R06520, EC 3.1.3.4). Catalysed by phospholipid phosphatase: plpp2a, 138594641, plpp1a, ppap2d, plpp3, plpp2b, 138610259, 138611471; sphingosine-1-phosphate phosphatase 1: sgpp1b (138591693), 138610880; sphingosine-1-phosphate phosphotase 2: sgpp2 (138604707).
  Phytosphingosine <=> Phytoceramide. Phytoceramide + H2O <=> Fatty acid + Phytosphingosine (R06528, EC 3.5.1.23). Catalysed by acid ceramidase: asah1b; neutral ceramidase: asah2.
  N-Acylsphingosine <=> Ceramide 1-phosphate. ATP + N-Acylsphingosine <=> ADP + Ceramide 1-phosphate (R01495, EC 2.7.1.138). Catalysed by ceramide kinase: 138589869, cerk (138599749).
  N-Acylsphingosine <=> Sphingosine. Acyl-CoA + Sphingosine <=> CoA + N-Acylsphingosine (R01496, EC 2.3.1.291, 2.3.1.297, 2.3.1.298, 2.3.1.299). Catalysed by sphingoid base N-stearoyltransferase: cers1; sphingoid base N-palmitoyltransferase: 138589660, cers6, cers5; very-long-chain ceramide synthase: cers2b, 138607695, cers2a, 138611641; very-long-chain ceramide synthase / ultra-long-chain ceramide synthase: cers3a, cers3b.
  Sphingosine <=> Psychosine. UDP-alpha-D-galactose + Sphingosine <=> UDP + Psychosine (R01928, EC 2.4.1.47). Catalysed by ceramide galactosyltransferase: ugt8.
  Sphingosine <=> Sphingosine 1-phosphate. Sphingosine 1-phosphate + H2O <=> Sphingosine + Orthophosphate (R06521, EC 3.1.3.4). Catalysed by phospholipid phosphatase: plpp2a, 138594641, plpp1a, ppap2d, plpp3, plpp2b, 138610259, 138611471; sphingosine-1-phosphate phosphatase 1: sgpp1b, 138610880; sphingosine-1-phosphate phosphotase 2: sgpp2.
  Sphingosine <=> Psychosine. Psychosine + H2O <=> D-Galactose + Sphingosine (R13179, EC 3.2.1.46). Catalysed by galactosylceramidase: galcb (138591099).
  N-Acylsphingosine <=> Glucosylceramide. Glucosylceramide + H2O <=> D-Glucose + N-Acylsphingosine (R01498, EC 3.2.1.45). Catalysed by glucosylceramidase: gba1 (138584657); non-lysosomal glucosylceramidase: gba2 (138600744).
  N-Acylsphingosine <=> Sphingomyelin. Sphingomyelin + H2O <=> N-Acylsphingosine + Choline phosphate (R02541, EC 3.1.4.12). Catalysed by sphingomyelin phosphodiesterase: smpd1 (138599573); sphingomyelin phosphodiesterase 2: smpd2b (138606013); sphingomyelin phosphodiesterase 3: smpd5 (138583946), smpd3 (138613165); sphingomyelin phosphodiesterase 4: smpd4 (138605609); ectonucleotide pyrophosphatase/phosphodiesterase family member 7: 138584271.
  N-Acylsphingosine <=> Galactosylceramide. Galactosylceramide + H2O <=> D-Galactose + N-Acylsphingosine (R03617, EC 3.2.1.46). Catalysed by galactosylceramidase: galcb.
  Galactosylceramide <=> GM4. Galactosylceramide + N-Acetylneuraminate <=> GM4 + H2O (R04018, EC 3.2.1.18). Catalysed by sialidase-1: neu1 (138608862); sialidase-2/3/4: neu3.1 (138594494).
  Galactosylceramide <=> Sulfatide. Sulfatide + H2O <=> Galactosylceramide + Sulfate (R04856, EC 3.1.6.8). Catalysed by arylsulfatase A: arsa (138612650).
  N-Acylsphingosine <=> Ceramide 1-phosphate. Ceramide 1-phosphate + H2O <=> N-Acylsphingosine + Orthophosphate (R06522, EC 3.1.3.4). Catalysed by phospholipid phosphatase: plpp2a, 138594641, plpp1a, ppap2d, plpp3, plpp2b, 138610259, 138611471; sphingosine-1-phosphate phosphatase 1: sgpp1b, 138610880; sphingosine-1-phosphate phosphotase 2: sgpp2.
  N-Acylsphingosine <=> Sphingomyelin. N-Acylsphingosine + Phosphatidylcholine <=> Sphingomyelin + 1,2-Diacyl-sn-glycerol (R08969, EC 2.7.8.27). Catalysed by sphingomyelin synthase / ceramide phosphoethanolamine synthase / phosphatidylethanolamine phospholipase C: sgms1a (138588709), sgms2a (138594962), 138600690.
  S-(Hydroxymethyl)glutathione <=> S-Formylglutathione. S-(Hydroxymethyl)glutathione + NAD+ <=> S-Formylglutathione + NADH + H+ (R06983, EC 1.1.1.284). Catalysed by S-(hydroxymethyl)glutathione dehydrogenase / alcohol dehydrogenase: 138597891, 138597997.
  S-Formylglutathione <=> Formate. S-Formylglutathione + H2O <=> Formate + Glutathione (R00527, EC 3.1.2.12). Catalysed by S-formylglutathione hydrolase: esd (138592444).
  (GlcNAc)2 (Man)5 (Asn)1 <=> (GlcNAc)3 (Man)5 (Asn)1. UDP-N-acetyl-D-glucosamine + G00012 <=> UDP + G00013 (R05983, EC 2.4.1.101). Catalysed by alpha-1,3-mannosyl-glycoprotein beta-1,2-N-acetylglucosaminyltransferase: mgat1a (138584157), mgat1b (138608876).
  (GalNAc)2 (GlcA)1 (S)2 <=> DWA-2. G12336 + H2O <=> DWA-2 + N-Acetylgalactosamine 4-sulfate (R07825, EC 3.2.1.35). Catalysed by hyaluronoglucosaminidase: 138589198, hyal3, 138599831, hyal2a, hyal1, hyal2b, 138612852, hyal6, 138613400, hyal4.
  Molybdoenzyme molybdenum cofactor <=> Thio-molybdenum cofactor. Molybdoenzyme molybdenum cofactor + L-Cysteine + Reduced acceptor + H+ <=> Thio-molybdenum cofactor + L-Alanine + H2O + Acceptor (R11583, EC 2.8.1.9). Catalysed by molybdenum cofactor sulfurtransferase: mocos (138588925).
  Dopamine <=> 3,4-Dihydroxyphenylacetaldehyde. Dopamine + H2O + Oxygen <=> 3,4-Dihydroxyphenylacetaldehyde + Ammonia + Hydrogen peroxide (R04300, EC 1.4.3.21, 1.4.3.4). Catalysed by monoamine oxidase: maoa, 138605228; primary-amine oxidase: 138602982.
  Dopamine <=> 3-Methoxytyramine. S-Adenosyl-L-methionine + Dopamine <=> S-Adenosyl-L-homocysteine + 3-Methoxytyramine (R04301, EC 2.1.1.6). Catalysed by catechol O-methyltransferase: tomt (138597503), 138598769, comtb (138606418).
  3-Methoxytyramine <=> 3-Methoxy-4-hydroxyphenylacetaldehyde. 3-Methoxytyramine + H2O + Oxygen <=> 3-Methoxy-4-hydroxyphenylacetaldehyde + Hydrogen peroxide + Ammonia (R04890, EC 1.4.3.4). Catalysed by monoamine oxidase: maoa, 138605228.
  3-Methoxy-4-hydroxyphenylacetaldehyde <=> Homovanillate. 3-Methoxy-4-hydroxyphenylacetaldehyde + NAD+ + H2O <=> Homovanillate + NADH + H+ (R04888, EC 1.2.1.5). Catalysed by aldehyde dehydrogenase (NAD(P)+): aldh3b1, aldh3b4.
  Homovanillate <=> 3,4-Dihydroxyphenylacetate. S-Adenosyl-L-methionine + 3,4-Dihydroxyphenylacetate <=> S-Adenosyl-L-homocysteine + Homovanillate (R03304, EC 2.1.1.6). Catalysed by catechol O-methyltransferase: tomt, 138598769, comtb.
  3-Methoxy-4-hydroxyphenylacetaldehyde <=> Homovanillate. 3-Methoxy-4-hydroxyphenylacetaldehyde + NADP+ + H2O <=> Homovanillate + NADPH + H+ (R04889, EC 1.2.1.5). Catalysed by aldehyde dehydrogenase (NAD(P)+): aldh3b1, aldh3b4.
  gamma-L-Glutamyl-L-cysteine <=> 5-Oxoproline + L-Cysteine (R02743, EC 4.3.2.9). Catalysed by gamma-glutamylcyclotransferase: ggctb (138584703), ggcta (138609160).
  5-Oxoproline <=> L-Glutamate. ATP + 5-Oxoproline + 2 H2O <=> ADP + Orthophosphate + L-Glutamate (R00251, EC 3.5.2.9). Catalysed by 5-oxoprolinase (ATP-hydrolysing): oplah (138596001).
  Propanoate <=> Propanoyl-CoA. ATP + Propanoate + CoA <=> AMP + Diphosphate + Propanoyl-CoA (R00925, EC 6.2.1.1, 6.2.1.17). Catalysed by acetyl-CoA synthetase: 138588850, acss2, 138610889, acss2l; propionyl-CoA synthetase: acss3 (138599606).
  D-Tagatose 6-phosphate <=> D-Tagatose 1,6-bisphosphate. D-Tagatose 6-phosphate + ATP <=> D-Tagatose 1,6-bisphosphate + ADP (R03236, EC 2.7.1.11). Catalysed by 6-phosphofructokinase 1: pfkma, pfkla, pfkpa, pfkmb, 138612207.
  D-Tagatose 6-phosphate <=> D-Tagatose 1,6-bisphosphate. CTP + D-Tagatose 6-phosphate <=> CDP + D-Tagatose 1,6-bisphosphate (R03237, EC 2.7.1.11). Catalysed by 6-phosphofructokinase 1: pfkma, pfkla, pfkpa, pfkmb, 138612207.
  D-Tagatose 6-phosphate <=> D-Tagatose 1,6-bisphosphate. UTP + D-Tagatose 6-phosphate <=> UDP + D-Tagatose 1,6-bisphosphate (R03238, EC 2.7.1.11). Catalysed by 6-phosphofructokinase 1: pfkma, pfkla, pfkpa, pfkmb, 138612207.
  D-Tagatose 6-phosphate <=> D-Tagatose 1,6-bisphosphate. ITP + D-Tagatose 6-phosphate <=> IDP + D-Tagatose 1,6-bisphosphate (R03239, EC 2.7.1.11). Catalysed by 6-phosphofructokinase 1: pfkma, pfkla, pfkpa, pfkmb, 138612207.
  D-myo-Inositol 1,4,5-trisphosphate <=> 1D-myo-Inositol 1,4-bisphosphate. D-myo-Inositol 1,4,5-trisphosphate + H2O <=> 1D-myo-Inositol 1,4-bisphosphate + Orthophosphate (R03394, EC 3.1.3.56). Catalysed by inositol polyphosphate 5-phosphatase INPP5A: inpp5a, inpp5l; inositol polyphosphate 5-phosphatase INPP5J/K: inpp5ja, inpp5kb, 138604648, inpp5jb.
  1D-myo-Inositol 1,4-bisphosphate <=> myo-Inositol 4-phosphate. 1D-myo-Inositol 1,4-bisphosphate + H2O <=> myo-Inositol 4-phosphate + Orthophosphate (R03393, EC 3.1.3.57). Catalysed by inositol polyphosphate 1-phosphatase: inpp1.
  myo-Inositol 4-phosphate <=> myo-Inositol. myo-Inositol 4-phosphate + H2O <=> myo-Inositol + Orthophosphate (R01186, EC 3.1.3.25). Catalysed by myo-inositol-1(or 4)-monophosphatase: 138595858.
  D-myo-Inositol 1,4,5-trisphosphate <=> 1D-myo-Inositol 1,3,4,5-tetrakisphosphate. 1D-myo-Inositol 1,3,4,5-tetrakisphosphate + H2O <=> D-myo-Inositol 1,4,5-trisphosphate + Orthophosphate (R03434, EC 3.1.3.62). Catalysed by multiple inositol-polyphosphate phosphatase / 2,3-bisphosphoglycerate 3-phosphatase: 138588582, 138588953, minpp1b.
  1D-myo-Inositol 1,3,4,5-tetrakisphosphate <=> 1D-myo-Inositol 1,3,4-trisphosphate. ATP + 1D-myo-Inositol 1,3,4-trisphosphate <=> ADP + 1D-myo-Inositol 1,3,4,5-tetrakisphosphate (R03428, EC 2.7.1.159). Catalysed by inositol-1,3,4-trisphosphate 5/6-kinase / inositol-tetrakisphosphate 1-kinase: itpk1b, 138604598.
  D-myo-Inositol 1,4,5-trisphosphate <=> 1D-myo-Inositol 1,4,5,6-tetrakisphosphate. ATP + D-myo-Inositol 1,4,5-trisphosphate <=> ADP + 1D-myo-Inositol 1,4,5,6-tetrakisphosphate (R05800, EC 2.7.1.151). Catalysed by inositol-polyphosphate multikinase: ipmkb.
  1D-myo-Inositol 1,4,5,6-tetrakisphosphate <=> 1D-myo-Inositol 1,3,4,5,6-pentakisphosphate. ATP + 1D-myo-Inositol 1,4,5,6-tetrakisphosphate <=> ADP + 1D-myo-Inositol 1,3,4,5,6-pentakisphosphate (R05801, EC 2.7.1.151). Catalysed by inositol-polyphosphate multikinase: ipmkb.
  Putrescine <=> 4-Aminobutyraldehyde. Putrescine + Oxygen + H2O <=> 4-Aminobutyraldehyde + Ammonia + Hydrogen peroxide (R01151, EC 1.4.3.22). Catalysed by diamine oxidase: aoc1.
  4-Aminobutyraldehyde <=> 4-Aminobutanoate. 4-Aminobutyraldehyde + NADP+ + H2O <=> 4-Aminobutanoate + NADPH + H+ (R01986, EC 1.2.1.3). Catalysed by aldehyde dehydrogenase (NAD+): 138583794, aldh3a2b, aldh16a1, 138604588, 138604592; aldehyde dehydrogenase family 9 member A1: aldh9a1a.1, aldh9a1b; aldehyde dehydrogenase family 7 member A1: aldh7a1.
  4-Aminobutyraldehyde <=> 4-Aminobutanoate. 4-Aminobutyraldehyde + NAD+ + H2O <=> 4-Aminobutanoate + NADH + H+ (R02549, EC 1.2.1.3). Catalysed by aldehyde dehydrogenase (NAD+): 138583794, aldh3a2b, aldh16a1, 138604588, 138604592; aldehyde dehydrogenase family 9 member A1: aldh9a1a.1, aldh9a1b; aldehyde dehydrogenase family 7 member A1: aldh7a1.
  N-Methylputrescine <=> 1-Methylpyrrolinium. N-Methylputrescine + Oxygen + H+ <=> 1-Methylpyrrolinium + Hydrogen peroxide + Ammonia (R04027, EC 1.4.3.21). Catalysed by primary-amine oxidase: 138602982.
  Spermidine <=> Spermine. S-Adenosylmethioninamine + Spermidine <=> 5'-Methylthioadenosine + Spermine (R02869, EC 2.5.1.22). Catalysed by spermine synthase: sms (138599221).
  5-Hydroxy-L-tryptophan <=> 5-Hydroxy-N-formylkynurenine. 5-Hydroxy-L-tryptophan + Oxygen <=> 5-Hydroxy-N-formylkynurenine (R02702, EC 1.13.11.52). Catalysed by indoleamine 2,3-dioxygenase: 138588796, ido1.
  5-Hydroxy-N-formylkynurenine <=> 5-Hydroxykynurenine. 5-Hydroxy-N-formylkynurenine + H2O <=> 5-Hydroxykynurenine + Formate (R04911, EC 3.5.1.9). Catalysed by arylformamidase: afmid.
  L-Noradrenaline <=> 3,4-Dihydroxymandelaldehyde. L-Noradrenaline + H2O + Oxygen <=> 3,4-Dihydroxymandelaldehyde + Ammonia + Hydrogen peroxide (R02532, EC 1.4.3.4). Catalysed by monoamine oxidase: maoa, 138605228.
  3,4-Dihydroxymandelaldehyde <=> L-Adrenaline. L-Adrenaline + H2O + Oxygen <=> 3,4-Dihydroxymandelaldehyde + Methylamine + Hydrogen peroxide (R02919, EC 1.4.3.4). Catalysed by monoamine oxidase: maoa, 138605228.
  L-Adrenaline <=> L-Metanephrine. S-Adenosyl-L-methionine + L-Adrenaline <=> S-Adenosyl-L-homocysteine + L-Metanephrine (R02920, EC 2.1.1.6). Catalysed by catechol O-methyltransferase: tomt, 138598769, comtb.
  L-Metanephrine <=> 3-Methoxy-4-hydroxyphenylglycolaldehyde. L-Metanephrine + H2O + Oxygen <=> 3-Methoxy-4-hydroxyphenylglycolaldehyde + Hydrogen peroxide + Methylamine (R04894, EC 1.4.3.4). Catalysed by monoamine oxidase: maoa, 138605228.
  3-Methoxy-4-hydroxyphenylglycolaldehyde <=> 3-Methoxy-4-hydroxymandelate. 3-Methoxy-4-hydroxyphenylglycolaldehyde + NAD+ + H2O <=> 3-Methoxy-4-hydroxymandelate + NADH + H+ (R04891, EC 1.2.1.5). Catalysed by aldehyde dehydrogenase (NAD(P)+): aldh3b1, aldh3b4.
  3-Methoxy-4-hydroxyphenylglycolaldehyde <=> 3-Methoxy-4-hydroxymandelate. 3-Methoxy-4-hydroxyphenylglycolaldehyde + NADP+ + H2O <=> 3-Methoxy-4-hydroxymandelate + NADPH + H+ (R04892, EC 1.2.1.5). Catalysed by aldehyde dehydrogenase (NAD(P)+): aldh3b1, aldh3b4.
  3,4-Dihydroxymandelaldehyde <=> 3,4-Dihydroxyphenylethyleneglycol. 3,4-Dihydroxyphenylethyleneglycol + NAD+ <=> 3,4-Dihydroxymandelaldehyde + NADH + H+ (R04880, EC 1.1.1.1). Catalysed by S-(hydroxymethyl)glutathione dehydrogenase / alcohol dehydrogenase: 138597891, 138597997.
  3,4-Dihydroxyphenylethyleneglycol <=> 3-Methoxy-4-hydroxyphenylethyleneglycol. S-Adenosyl-L-methionine + 3,4-Dihydroxyphenylethyleneglycol <=> S-Adenosyl-L-homocysteine + 3-Methoxy-4-hydroxyphenylethyleneglycol (R04881, EC 2.1.1.6). Catalysed by catechol O-methyltransferase: tomt, 138598769, comtb.
